One subsystem of Gut microbiome atlas model msp_0732, a genome-scale metabolic model of Clostridiales bacterium CIM:MAG 442 (metagenomic species pangenome msp_0732): 11 reactions.
The model file names no subsystems; reactions are grouped by the subsystem or pathway that their identifiers have in BiGG, VMH, KEGG or MetaCyc, so a group may be only a fragment of its pathway.

1. ATP:NAD+ 2'-phosphotransferase, EC 2.7.1.23
   ATP + NAD → NADP + ADP  (cytosol)

2. ATP:nicotinamide-nucleotide adenylyltransferase, EC 2.7.7.1, 2.7.7.18
   ATP + Nicotinamide ribonucleotide ⇌ NAD + PPi  (cytosol)

3. nicotinate:NADP+ 6-oxidoreductase (hydroxylating), EC 1.17.1.5
   NADPH + H+ + 6-Hydroxynicotinate → H2O + NADP + Niacin  (cytosol)

4. Nicotinate D-ribonucleotide:pyrophosphate phosphoribosyltransferase, EC 2.4.2.11
   PPi + Nicotinate ribonucleotide ⇌ H+ + PRPP + Niacin  (cytosol)

5. Nicotinate D-ribonucleoside:orthophosphate ribosyltransferase, EC 2.4.2.1
   Phosphate + Nicotinate D-ribonucleoside ⇌ Niacin + Ribose 1-phosphate  (cytosol)

6. N-Ribosylnicotinamide:orthophosphate ribosyltransferase, EC 2.4.2.1
   Phosphate + N-Ribosylnicotinamide ⇌ Nicotinamide + Ribose 1-phosphate  (cytosol)

7. Nicotinamide-D-ribonucleotide amidohydrolase, EC 3.5.1.42
   H2O + Nicotinamide ribonucleotide → NH3 + Nicotinate ribonucleotide  (cytosol)

8. ATP:nicotinamide-nucleotide adenylyltransferase, EC 2.7.7.1, 2.7.7.18
   ATP + Nicotinate ribonucleotide ⇌ PPi + Deamido-NAD  (cytosol)

9. Deamido-NAD+:L-glutamine amido-ligase (AMP-forming), EC 6.3.5.1
   H2O + ATP + L-Glutamine + Deamido-NAD → NAD + PPi + AMP + L-Glutamate  (cytosol)

10. Nicotinate D-ribonucleotide phosphohydrolase, EC 3.1.3.5
   H2O + Nicotinate ribonucleotide → Phosphate + H+ + Nicotinate D-ribonucleoside  (cytosol)

11. Nicotinamide ribonucleotide phosphohydrolase, EC 3.1.3.5
   H2O + Nicotinamide ribonucleotide → Phosphate + H+ + N-Ribosylnicotinamide  (cytosol)

Subsystem: Nicotinate and nicotinamide metabolism